A KEGG organism pathway
Organism: Serratia sp. AS13 (Prokaryotes > Bacteria > Enterobacteria > Serratia)
Derived from the reference map by orthology, which does not show that the pathway is active here.

Reactions
  L-Methionine => S-Adenosyl-L-methionine. Orthophosphate + Diphosphate + S-Adenosyl-L-methionine <=> ATP + L-Methionine + H2O (R00177, EC 2.5.1.6). Catalysed by S-adenosylmethionine synthetase: SerAS13_4183.
  cis-beta-D-Glucosyl-2-hydroxycinnamate => cis-2-Hydroxycinnamate. cis-beta-D-Glucosyl-2-hydroxycinnamate + H2O <=> cis-2-Hydroxycinnamate + D-Glucose (R04998, EC 3.2.1.21). Catalysed by beta-glucosidase: SerAS13_1344.
  3-Dehydroshikimate => 3,5-Dehydroshikimate. 3-Dehydroshikimate + NADP+ <=> 3,5-Dehydroshikimate + NADPH + H+ (R12885, EC 1.1.1.25). Catalysed by shikimate dehydrogenase: SerAS13_4353, SerAS13_4604.

The pathway described above: Biosynthesis of various plant secondary metabolites - Serratia sp. AS13
KEGG pathway sra00999
Class: Metabolism > Biosynthesis of other secondary metabolites
